Glutathione metabolism in Pseudomonas aeruginosa M18
Subsystem of Path2Models BMID000000142441, a genome-scale metabolic model of Pseudomonas aeruginosa M18. It holds 17 reactions and 26 genes.
The model assigns no subsystems; reactions are grouped by the KEGG pathway of their KEGG reaction, so a group may be only a fragment of its pathway. Arrows are two-way because the pipeline did not curate directions.

- H(+) + 6-phospho-2-dehydro-D-gluconate(3-) + NADPH <-> 6-phosphonatooxy-D-gluconate + NADP(+) in the intracellular. 6-phospho-D-gluconate:NADP+ 2-oxidoreductase (EC 1.1.1.43), encoded by PAM18_2777.
- H(+) + 6-O-phosphono-D-glucono-1,5-lactone + NADPH <-> NADP(+) + beta-D-glucose 6-phosphate(2-) in the intracellular. D-glucose-6-phosphate:NADP+ 1-oxidoreductase (EC 1.1.1.49), encoded by PAM18_1789 or PAM18_5560.
- CO(2) + 2-oxoglutarate + NADPH <-> NADP(+) + isocitrate(3-) in the intracellular. Isocitrate:NADP+ oxidoreductase (decarboxylating) (EC 1.1.1.42), encoded by PAM18_2351 or PAM18_2352.
- H(+) + glutathione disulfide(2-) + NADPH <-> NADP(+) + 2 glutathione in the intracellular. glutathione:NADP+ oxidoreductase (EC 1.6.4.2, 1.8.1.7), encoded by PAM18_3019.
- hydrogen peroxide + 2 glutathione <-> glutathione disulfide(2-) + 2 H2O in the intracellular. glutathione:hydrogen-peroxide oxidoreductase (EC 1.11.1.9), encoded by PAM18_2137 or PAM18_3742 or PAM18_4202.
- H(+) + glutathione + ADP + phosphate <-> glycine + ATP + L-gamma-glutamyl-L-cysteinate(1-) in the intracellular. gamma-L-glutamyl-L-cysteine:glycine ligase (ADP-forming) (EC 6.3.2.3), encoded by PAM18_0407.
- H(+) + L-gamma-glutamyl-L-cysteinate(1-) + ADP + phosphate <-> ATP + L-cysteine zwitterion + L-glutamate in the intracellular. L-glutamate:L-cysteine gamma-ligase (ADP-forming) (EC 6.3.2.2), encoded by PAM18_5321.
- H2O + L-cysteinylglycine <-> glycine + L-cysteine zwitterion in the intracellular. L-cysteinylglycine dipeptidase (EC 3.4.11.1, 3.4.11.2, 3.4.11.23, 3.4.13.-, 3.4.13.18, 3.4.13.3), encoded by PAM18_1880 or PAM18_1107.
- H2O + R-S-Cysteinylglycine <-> S-alkyl-L-cysteine + glycine in the intracellular. R04951 (EC 3.4.11.1, 3.4.11.2, 3.4.11.23, 3.4.13.-), encoded by PAM18_1880 or PAM18_1107.
- H2O + R-S-Glutathione <-> H(+) + R-S-Cysteinylglycine + L-glutamate in the intracellular. (5-Glutamyl)-peptide:amino-acid 5-glutamyltransferase (EC 2.3.2.2), encoded by PAM18_0164 or PAM18_0359 or PAM18_3564.
- H2O + glutathione <-> L-cysteinylglycine + L-glutamate in the intracellular. glutathione gamma-glutamylaminopeptidase (EC 2.3.2.2, 3.4.11.4, 3.4.19.13), encoded by PAM18_0164 or PAM18_0359 or PAM18_3564.
- H(+) + an L-amino acid + glutathione <-> 5-L-glutamyl amino acid + L-cysteinylglycine in the intracellular. glutathione:L-amino-acid 5-glutamyltransferase (EC 2.3.2.2), encoded by PAM18_0164 or PAM18_0359 or PAM18_3564.
- hexyl group + R-S-Glutathione <-> glutathione + RX in the intracellular. RX:glutathione R-transferase (EC 2.5.1.18), encoded by PAM18_1925 or PAM18_3152 or PAM18_3391 or PAM18_3424 or PAM18_3665 or PAM18_4012 or PAM18_4492.
- H(+) + L-ornithinium(1+) <-> putrescine + CO(2) in the intracellular. L-ornithine carboxy-lyase (putrescine-forming) (EC 4.1.1.17), encoded by PAM18_4610.
- H(+) + spermidine(3+) + 5'-S-methyl-5'-thioadenosine <-> putrescine + S-adenosylmethioninaminium in the intracellular. S-adenosylmethioninamine:putrescine 3-aminopropyltransferase (EC 2.5.1.16), encoded by PAM18_3359 or PAM18_4882.
- H(+) + 5'-S-methyl-5'-thioadenosine + spermine(4+) <-> spermidine(3+) + S-adenosylmethioninaminium in the intracellular. S-adenosylmethioninamine:spermidine 3-aminopropyltransferase (EC 2.5.1.16, 2.5.1.22), encoded by PAM18_3359 or PAM18_4882.
- H(+) + 5'-S-methyl-5'-thioadenosine + aminopropylcadaverine <-> S-adenosylmethioninaminium + cadaverine in the intracellular. S-adenosylmethioninamine:cadaverine 3-aminopropyltransferase (EC 2.5.1.16), encoded by PAM18_3359 or PAM18_4882.

Genes: PAM18_2777, PAM18_1789, PAM18_5560, PAM18_3359, PAM18_4882, PAM18_4610, PAM18_1880, PAM18_1107, PAM18_0164, PAM18_0359, PAM18_3564, PAM18_2137, PAM18_3742, PAM18_4202, PAM18_2351, PAM18_2352, PAM18_0407, PAM18_5321, PAM18_1925, PAM18_3152, PAM18_3391, PAM18_3424, PAM18_3665, PAM18_4012, PAM18_4492, PAM18_3019